Thermotoga maritima MSB8 (gregmedlock/community_modeling), a genome-scale metabolic model of Thermotoga maritima MSB8: subsystems with one or two reactions

Pantothenate and CoA Biosynthesis
1. Acyl-carrier protein synthase (ACPS1), EC 2.7.8.7
   Apoprotein + Coenzyme A => Acyl carrier protein + H+ + Adenosine 3',5'-bisphosphate  (cytosol)
   Genes: acpS [TM0692]

Arabinose Metabolism
1. L-arabinose isomerase (ARAI), EC 5.3.1.4, 5.3.1.5
   L-Arabinose <=> L-Ribulose  (cytosol)
   Genes: TM0276
2. L-ribulokinase (L-ribulose) (RBK_L1), EC 2.7.1.16
   ATP + L-Ribulose <=> ADP + H+ + L-Ribulose 5-phosphate  (cytosol)
   Genes: TM0284

Biotin Biosynthesis
1. Biotin synthase (BTS3r), EC 2.8.1.6
   Dethiobiotin + 2 Sulfur => Biotin + Hydrogen sulfide  (cytosol)
   Genes: TM1269
2. Biotin acetyl CoA carboxylase ligase (BACCL), EC 6.2.1.11, 6.3.4.10, 6.3.4.11
   ATP + Biotin + H+ => Biotinyl 5 AMP + Diphosphate  (cytosol)
   Genes: TM0224

Butanoate Metabolism
1. Butyrate kinase (BUTKr), EC 2.7.2.7
   ATP + Butyrate (n-C4:0) => ADP + Butanoyl phosphate  (cytosol)
   Genes: TM1754 or TM1756
2. Phosphate butyryltransferase (PBUTT), EC 2.3.1.19
   Butanoyl-CoA + Phosphate <=> Butanoyl phosphate + Coenzyme A  (cytosol)
   Genes: TM1755

Entner-Doudoroff pathway
1. 2-dehydro-3-deoxy-phosphogluconate aldolase (DDPGA), EC 4.1.3.16, 4.1.3.42
   4 Hydroxy 2 oxoglutarate <=> Glyoxylate + Pyruvate  (cytosol)
   Genes: (TM0128 and TM0880) or TM0066
2. Gluconokinase (GNK), EC 2.7.1.12
   ATP + D-Gluconate => 6-Phospho-D-gluconate + ADP + H+  (cytosol)
   Genes: TM0443

Ribose Metabolism
1. Deoxyribokinase (DRBK), EC 2.7.1.15
   ATP + Deoxyribose <=> 2-Deoxy-D-ribose 5-phosphate + ADP + H+  (cytosol)
   Genes: TM0960
2. Ribokinase (RBK), EC 2.7.1.15
   ATP + D-Ribose <=> ADP + H+ + Alpha-D-Ribose 5-phosphate  (cytosol)
   Genes: TM0960

Raffinose Metabolism
1. Raffinose hydrolyzing enzyme (RAFH), EC 3.2.1.26
   H2O + Raffinose => D-Fructose + Melibiose  (cytosol)
   Genes: TM1414
2. A-galactosidase (melibiose) (GALS3), EC 3.2.1.22
   H2O + Melibiose => D-Galactose + D-Glucose  (cytosol)
   Genes: TM1192

Glycogene synthesis
1. Glucose-1-phosphate adenylyltransferase (GLGC), EC 2.7.7.27
   ATP + D-Glucose 1-phosphate + H+ => ADPglucose + Diphosphate  (cytosol)
   Genes: glgC [TM0240] or TM0239
2. Glycogen synthase (ADPGlc) (GLCS1), EC 2.4.1.21
   ADPglucose => ADP + Glycogen + H+  (cytosol)
   Genes: TM0895

Glutamate and glutamin metabolism
1. Glutamate racemase (GLUR), EC 5.1.1.3
   D-Glutamate <=> L-Glutamate  (cytosol)

Glycogen Metabolism
1. Glycogen hydrolysis by samylases (GLYCOe)
   Glycogen (n=1500 repeat units) (glc alpha 1,4/6 glc) + 1124 H2O => 750 D-Glucose + 375 Maltose  (extracellular space)
   Genes: TM1840

Serine Metabolism
1. Hydroxypyruvate reductase (NADH) (HPYRRx), EC 1.1.1.26, 1.1.1.29, 1.1.1.81
   H+ + Hydroxypyruvate + Nicotinamide adenine dinucleotide - reduced <=> (R)-Glycerate + Nicotinamide adenine dinucleotide  (cytosol)
   Genes: TM1401

Glycerophospholipid Metabolism
1. Glycerophosphodiester phosphodiesterase (Glycerophosphocholine) (GPDDA1), EC 3.1.4.2, 3.1.4.46
   Sn-Glycero-3-phosphocholine + H2O => Choline + Glycerol 3-phosphate + H+  (cytosol)
   Genes: TM1621
2. Glycerophosphodiester phosphodiesterase (Glycerophosphoethanolamine) (GPDDA2), EC 3.1.4.2, 3.1.4.46
   Sn-Glycero-3-phosphoethanolamine + H2O => Ethanolamine + Glycerol 3-phosphate + H+  (cytosol)
   Genes: TM1621

Pentose and Glucuronate Interconversions
1. Glucuronate isomerase (D-galacturonate) (GUI2), EC 5.3.1.12
   D-Galacturonate <=> D-Tagaturonate  (cytosol)
   Genes: TM0064

Laminarine Metabolism
1. Laminaribiase (LMN2)
   H2O + Laminaribiose => 2 D-Glucose  (cytosol)
   Genes: TM0025 or TM0076
2. Laminarinase (extracellular) (LMNe)
   14 H2O + Laminarin (n=30 repeat units, beta -1,3 glc) => 15 Laminaribiose  (extracellular space)
   Genes: TM0024

Maltose Metabolism
1. Maltodextrin glucosidase (maltotetraose) (MLTG2)
   H2O + Maltotetraose => D-Glucose + Maltotriose  (cytosol)
   Genes: TM1835
2. Maltodextrin glucosidase (maltotriose) (MLTG1), EC 3.2.1.20
   H2O + Maltotriose => D-Glucose + Maltose  (cytosol)
   Genes: TM1835 or TM_1438

Mannitol Metabolism
1. Mannitol dehydrogenase (fructose) (MNLDH2), EC 1.1.1.11, 1.1.1.67
   D-Mannitol + Nicotinamide adenine dinucleotide => D-Fructose + H+ + Nicotinamide adenine dinucleotide - reduced  (cytosol)
   Genes: TM0298
2. Mannitol dehydrogenase (MNLDHr), EC 1.1.1.255
   D-Mannitol + Nicotinamide adenine dinucleotide <=> H+ + D-Mannose + Nicotinamide adenine dinucleotide - reduced  (cytosol)
   Genes: TM0298

Vitamin B6 Metabolism
1. Pyridoxal-5-phosphate synthase (PLPS)
   Glyceraldehyde 3-phosphate + L-Glutamine + Alpha-D-Ribose 5-phosphate => L-Glutamate + 3 H2O + H+ + Phosphate + Pyridoxal 5'-phosphate  (cytosol)
   Genes: TM0472 and TM0473

Sucrose Metabolism
1. Sucrose hydrolyzing enzyme (SUCR), EC 2.4.1.10, 2.4.1.4, 2.4.1.9
   H2O + Sucrose => D-Fructose + D-Glucose  (cytosol)
   Genes: TM1414 or TM0752 or TM1068

Glycolipid Synthesis
1. Thermotoga maritima glycolipid 1 formation (TM_GL1)
   Decanoyl-ACP (n-C10:0ACP) + Glycerol + 2 Palmitoyl-ACP (n-C16:0ACP) + 2 UDPglucose => 3 Acyl carrier protein + Thermotoga maritima glycolipid 1 + 2 H+ + 2 UDP  (cytosol)
2. Thermotoga maritima glycolipid 2 formation (TM_GL2)
   Glycerol + 2 Palmitoyl-ACP (n-C16:0ACP) + 2 UDPglucose => 2 Acyl carrier protein + Thermotoga maritima glycolipid 2 + 2 H+ + 2 UDP  (cytosol)

Trehalose Metabolism
1. Alpha,alpha-trehalase (TREH), EC 3.2.1.28
   H2O + Trehalose => 2 D-Glucose  (cytosol)

Fructose Metabolism
1. Xylose isomerase (XYLI2), EC 5.3.1.5
   D-Glucose <=> D-Fructose  (cytosol)
   Genes: TM1667